Glycerophospholipid metabolism in Eubacterium limosum KIST612 (part 2 of 2)
Subsystem of AGORA2 Eubacterium limosum KIST612, a genome-scale metabolic model of Eubacterium limosum KIST612, version 2.01. It holds 166 reactions and 42 genes.

reaction | equation | compartment | EC | gene rule | PMID
AIHDUDPMG: anteisoheptadecanoyl-UDP-glucosyltransferase (monoglucosyl) | 1,2-Dianteisoheptadecanoyl-sn-glycerol + UDPglucose <-> H+ + Monoglucosyl-1,2 dianteisoheptadecanoylglycerol + UDP | cytosol | - | - | -
AIHDUPDG: anteisoheptadecanoyl-UDP-glucosyltransferase (diglucosyl) | Monoglucosyl-1,2 dianteisoheptadecanoylglycerol + UDPglucose <-> Diglucosyl-1,2 dianteisoheptadecanoylglycerol + H+ + UDP | cytosol | - | - | -
IAHDGK: anteisoheptadecanoyl-Diacylglycerol kinase | 1,2-Dianteisoheptadecanoyl-sn-glycerol + ATP -> ADP + H+ + 1,2-dianteisoheptadecanoyl-sn-glycerol 3-phosphate (14-methyl-hexadecanoyl, anteiso-C17) | cytosol | 2.7.1.107 | g.3647.peg.1193 | -
G3PATI14: isotetradecanoyl-glycerol-3-phosphate O-acyltransferase | Glycerol 3-phosphate + H+ + fa1coa,Iso-C14:0 CoA Isotetradecanoyl-CoA -> 1-isotetradecanoyl-sn-glycerol 3-phosphate (12-methyl-tridecanoyl, iso-C14) + CoA | cytosol | 2.3.1.15 | g.3647.peg.368 and g.3647.peg.1401 | -
ACOAAGPATI14: isotetradecanoyl-1-acylglycerol-3-phosphate O-acyltransferase | 1-isotetradecanoyl-sn-glycerol 3-phosphate (12-methyl-tridecanoyl, iso-C14) + fa1coa,Iso-C14:0 CoA Isotetradecanoyl-CoA -> CoA + H+ + 1,2-diisotetradecanoyl-sn-glycerol 3-phosphate (12-methyl-tridecanoyl, iso-C14) | cytosol | 2.3.1.51 | g.3647.peg.1852 or g.3647.peg.3656 | -
DASYNI14: isotetradecanoyl-phosphatidate cytidylyltransferase | CTP + H+ + 1,2-diisotetradecanoyl-sn-glycerol 3-phosphate (12-methyl-tridecanoyl, iso-C14) -> CDP-1,2-diisotetradecanoylglycerol (12-methyl-tridecanoyl, iso-C14) + Diphosphate | cytosol | 2.7.7.41 | g.3647.peg.618 | -
PGSAI14: isotetradecanoyl-CDPdiacylglycerolsn-glycerol-3-phosphate 3-phosphatidyltransferase | CDP-1,2-diisotetradecanoylglycerol (12-methyl-tridecanoyl, iso-C14) + Glycerol 3-phosphate -> CMP + H+ + Phosphatidylglycerophosphate (12-methyltridecanoyl, iso-C14) | cytosol | 2.7.8.5 | g.3647.peg.197 or g.3647.peg.1308 | -
PGPPI14: isotetradecanoyl-Phosphatidylglycerophosphate phosphohydrolase | H2O + Phosphatidylglycerophosphate (12-methyltridecanoyl, iso-C14) -> Phosphatidylglycerol (12-methyltridecanoyl, iso-C14) + phosphate | cytosol | 3.1.3.27 | g.3647.peg.3579 | -
G3PATI15: isopentadecanoyl-glycerol-3-phosphate O-acyltransferase | Glycerol 3-phosphate + H+ + fa3coa,Iso-C15:0 CoA Isopentadecanoyl-CoA -> 1-isopentadecanoyl-sn-glycerol 3-phosphate (13-methyl-tetradecanoyl, iso-C15) + CoA | cytosol | 2.3.1.15 | g.3647.peg.368 and g.3647.peg.1401 | -
ACOAAGPATI15: isopentadecanoyl-1-acylglycerol-3-phosphate O-acyltransferase | 1-isopentadecanoyl-sn-glycerol 3-phosphate (13-methyl-tetradecanoyl, iso-C15) + fa3coa,Iso-C15:0 CoA Isopentadecanoyl-CoA -> CoA + H+ + 1,2-diisopentadecanoyl-sn-glycerol 3-phosphate (13-methyl-tetradecanoyl, iso-C15) | cytosol | 2.3.1.51 | g.3647.peg.3656 or g.3647.peg.1852 | -
DASYNI15: isopentadecanoyl-phosphatidate cytidylyltransferase | CTP + H+ + 1,2-diisopentadecanoyl-sn-glycerol 3-phosphate (13-methyl-tetradecanoyl, iso-C15) -> CDP-1,2-diisopentadecanoylglycerol (13-methyl-tetradecanoyl, iso-C15) + Diphosphate | cytosol | 2.7.7.41 | g.3647.peg.618 | -
PGSAI15: isopentadecanoyl-CDPdiacylglycerolsn-glycerol-3-phosphate 3-phosphatidyltransferase | CDP-1,2-diisopentadecanoylglycerol (13-methyl-tetradecanoyl, iso-C15) + Glycerol 3-phosphate -> CMP + H+ + Phosphatidylglycerophosphate (13-methyltetradecanoyl, iso-C15) | cytosol | 2.7.8.5 | g.3647.peg.197 or g.3647.peg.1308 | -
PGPPI15: isopentadecanoyl-Phosphatidylglycerophosphate phosphohydrolase | H2O + Phosphatidylglycerophosphate (13-methyltetradecanoyl, iso-C15) -> Phosphatidylglycerol (13-methyltetradecanoyl, iso-C15) + phosphate | cytosol | 3.1.3.27 | g.3647.peg.3579 | -
G3PATI16: isohexadecanoyl-glycerol-3-phosphate O-acyltransferase | Glycerol 3-phosphate + H+ + fa6coa,Iso-C16:0 CoA Isohexadecanoyl-CoA -> 1-isohexadecanoyl-sn-glycerol 3-phosphate (14-methyl-pentadecanoyl, iso-C16) + CoA | cytosol | 2.3.1.15 | g.3647.peg.1401 and g.3647.peg.368 | -
ACOAAGPATI16: isohexadecanoyl-1-acylglycerol-3-phosphate O-acyltransferase | 1-isohexadecanoyl-sn-glycerol 3-phosphate (14-methyl-pentadecanoyl, iso-C16) + fa6coa,Iso-C16:0 CoA Isohexadecanoyl-CoA -> CoA + H+ + 1,2-diisohexadecanoyl-sn-glycerol 3-phosphate (14-methyl-pentadecanoyl, iso-C16) | cytosol | 2.3.1.51 | g.3647.peg.3656 or g.3647.peg.1852 | -
DASYNI16: isohexadecanoyl-phosphatidate cytidylyltransferase | CTP + H+ + 1,2-diisohexadecanoyl-sn-glycerol 3-phosphate (14-methyl-pentadecanoyl, iso-C16) -> CDP-1,2-diisohexadecanoylglycerol (14-methyl-pentadecanoyl, iso-C16) + Diphosphate | cytosol | 2.7.7.41 | g.3647.peg.618 | -
PGSAI16: isohexadecanoyl-CDPdiacylglycerolsn-glycerol-3-phosphate 3-phosphatidyltransferase | CDP-1,2-diisohexadecanoylglycerol (14-methyl-pentadecanoyl, iso-C16) + Glycerol 3-phosphate -> CMP + H+ + Phosphatidylglycerophosphate (14-methylpentadecanoyl, iso-C16) | cytosol | 2.7.8.5 | g.3647.peg.1308 or g.3647.peg.197 | -
PGPPI16: isohexadecanoyl-Phosphatidylglycerophosphate phosphohydrolase | H2O + Phosphatidylglycerophosphate (14-methylpentadecanoyl, iso-C16) -> Phosphatidylglycerol (14-methylpentadecanoyl, iso-C16) + phosphate | cytosol | 3.1.3.27 | g.3647.peg.3579 | -
G3PATI17: isoheptadecanoyl-glycerol-3-phosphate O-acyltransferase | Glycerol 3-phosphate + fa11coa, Iso-C17:0 CoA Isoheptadecanoyl-CoA -> 1-isoheptadecanoyl-sn-glycerol 3-phosphate (15-methyl-hexadecanoyl, iso-C17) + CoA | cytosol | 2.3.1.15 | g.3647.peg.1401 and g.3647.peg.368 | -
ACOAAGPATI17: isoheptadecanoyl-1-acylglycerol-3-phosphate O-acyltransferase | 1-isoheptadecanoyl-sn-glycerol 3-phosphate (15-methyl-hexadecanoyl, iso-C17) + fa11coa, Iso-C17:0 CoA Isoheptadecanoyl-CoA -> CoA + 1,2-diisoheptadecanoyl-sn-glycerol 3-phosphate (15-methyl-hexadecanoyl, iso-C17) | cytosol | 2.3.1.51 | g.3647.peg.3656 or g.3647.peg.1852 | -
DASYNI17: isoheptadecanoyl-phosphatidate cytidylyltransferase | CTP + H+ + 1,2-diisoheptadecanoyl-sn-glycerol 3-phosphate (15-methyl-hexadecanoyl, iso-C17) -> CDP-1,2-diisoheptadecanoylglycerol (15-methyl-hexadecanoyl, iso-C17) + Diphosphate | cytosol | 2.7.7.41 | g.3647.peg.618 | -
PGSAI17: isoheptadecanoyl-CDPdiacylglycerolsn-glycerol-3-phosphate 3-phosphatidyltransferase | CDP-1,2-diisoheptadecanoylglycerol (15-methyl-hexadecanoyl, iso-C17) + Glycerol 3-phosphate -> CMP + H+ + Phosphatidylglycerophosphate (15-methyl-hexadecanoyl, iso-C17) | cytosol | 2.7.8.5 | g.3647.peg.197 or g.3647.peg.1308 | -
PGPPI17: isoheptadecanoyl-Phosphatidylglycerophosphate phosphohydrolase | H2O + Phosphatidylglycerophosphate (15-methyl-hexadecanoyl, iso-C17) -> Phosphatidylglycerol (15-methyl-hexadecanoyl, iso-C17) + phosphate | cytosol | 3.1.3.27 | g.3647.peg.3579 | -
PSSAI17: isoheptadecanoyl-CDPdiacylglycerol-serine O-phosphatidyltransferase | CDP-1,2-diisoheptadecanoylglycerol (15-methyl-hexadecanoyl, iso-C17) + L-serine -> CMP + H+ + Phosphatidylserine (15-methyl-hexadecanoyl, iso-C17) | cytosol | 2.7.8.8 | - | -
PSDI17: isoheptadecanoyl-phosphatidylserine decarboxylase | H+ + Phosphatidylserine (15-methyl-hexadecanoyl, iso-C17) -> CO2 + Phosphatidylethanolamine (15-methyl-hexadecanoyl, iso-C17) | cytosol | 4.1.1.65 | - | -
PAI17P: isoheptadecanoyl-phosphatidic acid phosphatase | H2O + 1,2-diisoheptadecanoyl-sn-glycerol 3-phosphate (15-methyl-hexadecanoyl, iso-C17) -> 1,2-Diisoheptadecanoyl-sn-glycerol + phosphate | cytosol | 3.1.3.4 | - | -
IHDGK: isoheptadecanoyl-Diacylglycerol kinase | 1,2-Diisoheptadecanoyl-sn-glycerol + ATP -> ADP + H+ + 1,2-diisoheptadecanoyl-sn-glycerol 3-phosphate (15-methyl-hexadecanoyl, iso-C17) | cytosol | 2.7.1.107 | g.3647.peg.1193 | -
G3PCT: glycerol-3-phosphate cytidylyltransferase | CTP + Glycerol 3-phosphate + H+ -> CDPglycerol + Diphosphate | cytosol | 2.7.7.39 | - | -
G3PD2: glycerol-3-phosphate dehydrogenase (NADP) | Glycerol 3-phosphate + NADP+ -> Dihydroxyacetone phosphate + H+ + NADPH | cytosol | 1.1.1.94 | (g.3647.peg.2371 or g.3647.peg.842) or (g.3647.peg.2371 or g.3647.peg.842) | -
G3PD8i: glycerol 3 phosphate dehydrogenase FAD irreversible | FAD + Glycerol 3-phosphate -> Dihydroxyacetone phosphate + FADH2 | cytosol | - | g.3647.peg.3213 or g.3647.peg.63 or g.3647.peg.1481 or g.3647.peg.213 or g.3647.peg.1672 or g.3647.peg.1213 or g.3647.peg.2537 or g.3647.peg.3154 or g.3647.peg.1568 or g.3647.peg.4045 | -
DAGK120: diacylglycerol kinase (n-C12:0) | 1,2-Diacyl-sn-glycerol (didodecanoyl, n-C12:0) + ATP -> ADP + H+ + 1,2-didodecanoyl-sn-glycerol 3-phosphate | cytosol | 2.7.1.107 | g.3647.peg.1193 | -
DAGK140: diacylglycerol kinase (n-C14:0) | 1,2-Diacyl-sn-glycerol (ditetradecanoyl, n-C14:0) + ATP -> ADP + H+ + 1,2-ditetradecanoyl-sn-glycerol 3-phosphate | cytosol | 2.7.1.107 | g.3647.peg.1193 | -
DAGK141: diacylglycerol kinase (n-C14:1) | 1,2-Diacyl-sn-glycerol (ditetradec-7-enoyl, n-C14:1) + ATP -> ADP + H+ + 1,2-ditetradec-7-enoyl-sn-glycerol 3-phosphate | cytosol | 2.7.1.107 | g.3647.peg.1193 | -
DAGK160: diacylglycerol kinase (n-C16:0) | 1,2-Diacyl-sn-glycerol (dihexadecanoyl, n-C16:0) + ATP -> ADP + H+ + 1,2-dihexadecanoyl-sn-glycerol 3-phosphate | cytosol | 2.7.1.107 | g.3647.peg.1193 | -
DAGK161: diacylglycerol kinase (n-C16:1) | 1,2-Diacyl-sn-glycerol (dihexadec-9-enoyl, n-C16:1) + ATP -> ADP + H+ + 1,2-dihexadec-9-enoyl-sn-glycerol 3-phosphate | cytosol | 2.7.1.107 | g.3647.peg.1193 | -
DAGK181: diacylglycerol kinase (n-C18:1) | 1,2-Diacyl-sn-glycerol (dioctadec-11-enoyl, n-C18:1) + ATP -> ADP + H+ + 1,2-dioctadec-11-enoyl-sn-glycerol 3-phosphate | cytosol | 2.7.1.107 | g.3647.peg.1193 | -
GPDDA1: Glycerophosphodiester Phosphodiesterase (Glycerophosphocholine) | sn-Glycero-3-phosphocholine + H2O -> Choline + Glycerol 3-phosphate + H+ | cytosol | 3.1.4.2, 3.1.4.46 | g.3647.peg.3941 or g.3647.peg.3230 or g.3647.peg.2524 | -
IAPDGK: anteisopentadecanoyl-Diacylglycerol kinase | 1,2-Dianteisopentadecanoyl-sn-glycerol + ATP -> ADP + H+ + 1,2-dianteisopentadecanoyl-sn-glycerol 3-phosphate (12-methyl-tetradecanoyl, anteiso-C15) | cytosol | 2.7.1.107 | g.3647.peg.1193 | -
IHXDGK: isohexadecanoyl-Diacylglycerol kinase | 1,2-Diisohexadecanoyl-sn-glycerol + ATP -> ADP + H+ + 1,2-diisohexadecanoyl-sn-glycerol 3-phosphate (14-methyl-pentadecanoyl, iso-C16) | cytosol | 2.7.1.107 | g.3647.peg.1193 | -
IPDGK: isopentadecanoyl-Diacylglycerol kinase | 1,2-Diisopentadecanoyl-sn-glycerol + ATP -> ADP + H+ + 1,2-diisopentadecanoyl-sn-glycerol 3-phosphate (13-methyl-tetradecanoyl, iso-C15) | cytosol | 2.7.1.107 | g.3647.peg.1193 | -
ITDGK: isotetradecanoyl-Diacylglycerol kinase | 1,2-Diisotetradecanoyl-sn-glycerol + ATP -> ADP + H+ + 1,2-diisotetradecanoyl-sn-glycerol 3-phosphate (12-methyl-tridecanoyl, iso-C14) | cytosol | 2.7.1.107 | g.3647.peg.1193 | -
LPLIPAL1E120: Lysophospholipase L1 (2-acylglycerophosphoethanolamine, n-C12:0) | 1-Acyl-sn-glycero-3-phosphoethanolamine (n-C12:0) + H2O -> laurate + sn-Glycero-3-phosphoethanolamine + H+ | cytosol | 3.1.1.5 | g.3647.peg.3256 or g.3647.peg.3059 or g.3647.peg.2611 | -
GPDDA2: Glycerophosphodiester phosphodiesterase (Glycerophosphoethanolamine) | sn-Glycero-3-phosphoethanolamine + H2O -> Ethanolamine + Glycerol 3-phosphate + H+ | cytosol | 3.1.4.46 | g.3647.peg.2524 or g.3647.peg.3941 or g.3647.peg.3230 | -
LPLIPAL1E140: Lysophospholipase L1 (2-acylglycerophosphoethanolamine, n-C14:0) | 1-Acyl-sn-glycero-3-phosphoethanolamine (n-C14:0) + H2O -> sn-Glycero-3-phosphoethanolamine + H+ + tetradecanoate (n-C14:0) | cytosol | 3.1.1.5 | g.3647.peg.2611 or g.3647.peg.3059 or g.3647.peg.3256 | -
LPLIPAL1E141: Lysophospholipase L1 (2-acylglycerophosphoethanolamine, n-C14:1) | 1-Acyl-sn-glycero-3-phosphoethanolamine (n-C14:1) + H2O -> sn-Glycero-3-phosphoethanolamine + H+ + tetradecenoate (n-C14:1) | cytosol | 3.1.1.5 | g.3647.peg.2611 or g.3647.peg.3059 or g.3647.peg.3256 | -
LPLIPAL1E160: Lysophospholipase L1 (2-acylglycerophosphoethanolamine, n-C16:0) | 1-Acyl-sn-glycero-3-phosphoethanolamine (n-C16:0) + H2O -> sn-Glycero-3-phosphoethanolamine + H+ + Hexadecanoate (n-C16:0) | cytosol | 3.1.1.5 | g.3647.peg.2611 or g.3647.peg.3059 or g.3647.peg.3256 | -
LPLIPAL1E161: Lysophospholipase L1 (2-acylglycerophosphoethanolamine, n-C16:1) | 1-Acyl-sn-glycero-3-phosphoethanolamine (n-C16:1) + H2O -> sn-Glycero-3-phosphoethanolamine + H+ + Hexadecenoate (n-C16:1) | cytosol | 3.1.1.5 | g.3647.peg.3256 or g.3647.peg.2611 or g.3647.peg.3059 | -
LPLIPAL1E180: Lysophospholipase L1 (2-acylglycerophosphoethanolamine, n-C18:0) | 1-Acyl-sn-glycero-3-phosphoethanolamine (n-C18:0) + H2O -> sn-Glycero-3-phosphoethanolamine + H+ + octadecanoate (n-C18:0) | cytosol | 3.1.1.5 | g.3647.peg.3256 or g.3647.peg.3059 or g.3647.peg.2611 | -
LPLIPAL1E181: Lysophospholipase L1 (2-acylglycerophosphoethanolamine, n-C18:1) | 1-Acyl-sn-glycero-3-phosphoethanolamine (n-C18:1) + H2O -> sn-Glycero-3-phosphoethanolamine + H+ + octadecenoate (n-C18:1) | cytosol | 3.1.1.5 | g.3647.peg.3256 or g.3647.peg.2611 or g.3647.peg.3059 | -
LPLIPAL1G120: Lysophospholipase L1 (2-acylglycerophosphoglycerol, n-C12:0) | 1-Acyl-sn-glycero-3-phosphoglycerol (n-C12:0) + H2O -> laurate + Glycerophosphoglycerol + H+ | cytosol | 3.1.1.5 | g.3647.peg.3256 or g.3647.peg.3059 or g.3647.peg.2611 | -
GPDDA4: Glycerophosphodiester phosphodiesterase (Glycerophosphoglycerol) | Glycerophosphoglycerol + H2O -> Glycerol 3-phosphate + Glycerol + H+ | cytosol | 3.1.4.46 | g.3647.peg.3941 or g.3647.peg.3230 or g.3647.peg.2524 | -
LPLIPAL1G140: Lysophospholipase L1 (2-acylglycerophosphoglycerol, n-C14:0) | 1-Acyl-sn-glycero-3-phosphoglycerol (n-C14:0) + H2O -> Glycerophosphoglycerol + H+ + tetradecanoate (n-C14:0) | cytosol | 3.1.1.5 | g.3647.peg.3256 or g.3647.peg.2611 or g.3647.peg.3059 | -
LPLIPAL1G141: Lysophospholipase L1 (2-acylglycerophosphoglycerol, n-C14:1) | 1-Acyl-sn-glycero-3-phosphoglycerol (n-C14:1) + H2O -> Glycerophosphoglycerol + H+ + tetradecenoate (n-C14:1) | cytosol | 3.1.1.5 | g.3647.peg.2611 or g.3647.peg.3059 or g.3647.peg.3256 | -
LPLIPAL1G160: Lysophospholipase L1 (2-acylglycerophosphoglycerol, n-C16:0) | 1-Acyl-sn-glycero-3-phosphoglycerol (n-C16:0) + H2O -> Glycerophosphoglycerol + H+ + Hexadecanoate (n-C16:0) | cytosol | 3.1.1.5 | g.3647.peg.3256 or g.3647.peg.3059 or g.3647.peg.2611 | -
LPLIPAL1G161: Lysophospholipase L1 (2-acylglycerophosphoglycerol, n-C16:1) | 1-Acyl-sn-glycero-3-phosphoglycerol (n-C16:1) + H2O -> Glycerophosphoglycerol + H+ + Hexadecenoate (n-C16:1) | cytosol | 3.1.1.5 | g.3647.peg.3059 or g.3647.peg.2611 or g.3647.peg.3256 | -
LPLIPAL1G180: Lysophospholipase L1 (2-acylglycerophosphoglycerol, n-C18:0) | 1-Acyl-sn-glycero-3-phosphoglycerol (n-C18:0) + H2O -> Glycerophosphoglycerol + H+ + octadecanoate (n-C18:0) | cytosol | 3.1.1.5 | g.3647.peg.2611 or g.3647.peg.3059 or g.3647.peg.3256 | -
LPLIPAL1G181: Lysophospholipase L1 (2-acylglycerophosphoglycerol, n-C18:1) | 1-Acyl-sn-glycero-3-phosphoglycerol (n-C18:1) + H2O -> Glycerophosphoglycerol + H+ + octadecenoate (n-C18:1) | cytosol | 3.1.1.5 | g.3647.peg.3059 or g.3647.peg.2611 or g.3647.peg.3256 | -
LPLIPAL2A120: Lysophospholipase L2 (2-acylglycerophosphotidate, n-C12:0) | 2-dodecanoyl-sn-glycerol 3-phosphate + H2O -> laurate + Glycerol 3-phosphate + 2 H+ | cytosol | 3.1.1.5 | g.3647.peg.3256 or g.3647.peg.2611 or g.3647.peg.3059 | -
LPLIPAL2A140: Lysophospholipase L2 (2-acylglycerophosphotidate, n-C14:0) | 2-tetradecanoyl-sn-glycerol 3-phosphate + H2O -> Glycerol 3-phosphate + 2 H+ + tetradecanoate (n-C14:0) | cytosol | 3.1.1.5 | g.3647.peg.2611 or g.3647.peg.3059 or g.3647.peg.3256 | -
LPLIPAL2A141: Lysophospholipase L2 (2-acylglycerophosphotidate, n-C14:1) | 2-tetradec-7-enoyl-sn-glycerol 3-phosphate + H2O -> Glycerol 3-phosphate + 2 H+ + tetradecenoate (n-C14:1) | cytosol | 3.1.1.5 | g.3647.peg.3256 or g.3647.peg.2611 or g.3647.peg.3059 | -
LPLIPAL2A160: Lysophospholipase L2 (2-acylglycerophosphotidate, n-C16:0) | 2-hexadecanoyl-sn-glycerol 3-phosphate + H2O -> Glycerol 3-phosphate + 2 H+ + Hexadecanoate (n-C16:0) | cytosol | 3.1.1.5 | g.3647.peg.3059 or g.3647.peg.2611 or g.3647.peg.3256 | -
LPLIPAL2A161: Lysophospholipase L2 (2-acylglycerophosphotidate, n-C16:1) | 2-hexadec-9-enoyl-sn-glycerol 3-phosphate + H2O -> Glycerol 3-phosphate + 2 H+ + Hexadecenoate (n-C16:1) | cytosol | 3.1.1.5 | g.3647.peg.3256 or g.3647.peg.3059 or g.3647.peg.2611 | -
LPLIPAL2A180: Lysophospholipase L2 (2-acylglycerophosphotidate, n-C18:0) | 2-octadecanoyl-sn-glycerol 3-phosphate + H2O -> Glycerol 3-phosphate + 2 H+ + octadecanoate (n-C18:0) | cytosol | 3.1.1.5 | g.3647.peg.2611 or g.3647.peg.3059 or g.3647.peg.3256 | -
LPLIPAL2A181: Lysophospholipase L2 (2-acylglycerophosphotidate, n-C18:1) | 2-octadec-11-enoyl-sn-glycerol 3-phosphate + H2O -> Glycerol 3-phosphate + 2 H+ + octadecenoate (n-C18:1) | cytosol | 3.1.1.5 | g.3647.peg.3256 or g.3647.peg.2611 or g.3647.peg.3059 | -
LPLIPAL2E120: Lysophospholipase L2 (2-acylglycerophosphoethanolamine, n-C12:0) | 2-Acyl-sn-glycero-3-phosphoethanolamine (n-C12:0) + H2O -> laurate + sn-Glycero-3-phosphoethanolamine + H+ | cytosol | 3.1.1.5 | g.3647.peg.3059 or g.3647.peg.2611 or g.3647.peg.3256 | -
LPLIPAL2E140: Lysophospholipase L2 (2-acylglycerophosphoethanolamine, n-C14:0) | 2-Acyl-sn-glycero-3-phosphoethanolamine (n-C14:0) + H2O -> sn-Glycero-3-phosphoethanolamine + H+ + tetradecanoate (n-C14:0) | cytosol | 3.1.1.5 | g.3647.peg.3059 or g.3647.peg.2611 or g.3647.peg.3256 | -
LPLIPAL2E141: Lysophospholipase L2 (2-acylglycerophosphoethanolamine, n-C14:1) | 2-Acyl-sn-glycero-3-phosphoethanolamine (n-C14:1) + H2O -> sn-Glycero-3-phosphoethanolamine + H+ + tetradecenoate (n-C14:1) | cytosol | 3.1.1.5 | g.3647.peg.2611 or g.3647.peg.3059 or g.3647.peg.3256 | -
LPLIPAL2E160: Lysophospholipase L2 (2-acylglycerophosphoethanolamine, n-C16:0) | 2-Acyl-sn-glycero-3-phosphoethanolamine (n-C16:0) + H2O -> sn-Glycero-3-phosphoethanolamine + H+ + Hexadecanoate (n-C16:0) | cytosol | 3.1.1.5 | g.3647.peg.2611 or g.3647.peg.3059 or g.3647.peg.3256 | -
LPLIPAL2E161: Lysophospholipase L2 (2-acylglycerophosphoethanolamine, n-C16:1) | 2-Acyl-sn-glycero-3-phosphoethanolamine (n-C16:1) + H2O -> sn-Glycero-3-phosphoethanolamine + H+ + Hexadecenoate (n-C16:1) | cytosol | 3.1.1.5 | g.3647.peg.3256 or g.3647.peg.2611 or g.3647.peg.3059 | -
LPLIPAL2E180: Lysophospholipase L2 (2-acylglycerophosphoethanolamine, n-C18:0) | 2-Acyl-sn-glycero-3-phosphoethanolamine (n-C18:0) + H2O -> sn-Glycero-3-phosphoethanolamine + H+ + octadecanoate (n-C18:0) | cytosol | 3.1.1.5 | g.3647.peg.2611 or g.3647.peg.3059 or g.3647.peg.3256 | -
LPLIPAL2E181: Lysophospholipase L2 (2-acylglycerophosphoethanolamine, n-C18:1) | 2-Acyl-sn-glycero-3-phosphoethanolamine (n-C18:1) + H2O -> sn-Glycero-3-phosphoethanolamine + H+ + octadecenoate (n-C18:1) | cytosol | 3.1.1.5 | g.3647.peg.3256 or g.3647.peg.3059 or g.3647.peg.2611 | -
LPLIPAL2G120: Lysophospholipase L2 (2-acylglycerophosphoglycerol, n-C12:0) | 2-Acyl-sn-glycero-3-phosphoglycerol (n-C12:0) + H2O -> laurate + Glycerophosphoglycerol + H+ | cytosol | 3.1.1.5 | g.3647.peg.3256 or g.3647.peg.2611 or g.3647.peg.3059 | -
LPLIPAL2G140: Lysophospholipase L2 (2-acylglycerophosphoglycerol, n-C14:0) | 2-Acyl-sn-glycero-3-phosphoglycerol (n-C14:0) + H2O -> Glycerophosphoglycerol + H+ + tetradecanoate (n-C14:0) | cytosol | 3.1.1.5 | g.3647.peg.2611 or g.3647.peg.3059 or g.3647.peg.3256 | -
LPLIPAL2G141: Lysophospholipase L2 (2-acylglycerophosphoglycerol, n-C14:1) | 2-Acyl-sn-glycero-3-phosphoglycerol (n-C14:1) + H2O -> Glycerophosphoglycerol + H+ + tetradecenoate (n-C14:1) | cytosol | 3.1.1.5 | g.3647.peg.3256 or g.3647.peg.2611 or g.3647.peg.3059 | -
LPLIPAL2G160: Lysophospholipase L2 (2-acylglycerophosphoglycerol, n-C16:0) | 2-Acyl-sn-glycero-3-phosphoglycerol (n-C16:0) + H2O -> Glycerophosphoglycerol + H+ + Hexadecanoate (n-C16:0) | cytosol | 3.1.1.5 | g.3647.peg.2611 or g.3647.peg.3059 or g.3647.peg.3256 | -
LPLIPAL2G161: Lysophospholipase L2 (2-acylglycerophosphoglycerol, n-C16:1) | 2-Acyl-sn-glycero-3-phosphoglycerol (n-C16:1) + H2O -> Glycerophosphoglycerol + H+ + Hexadecenoate (n-C16:1) | cytosol | 3.1.1.5 | g.3647.peg.3256 or g.3647.peg.2611 or g.3647.peg.3059 | -
LPLIPAL2G180: Lysophospholipase L2 (2-acylglycerophosphoglycerol, n-C18:0) | 2-Acyl-sn-glycero-3-phosphoglycerol (n-C18:0) + H2O -> Glycerophosphoglycerol + H+ + octadecanoate (n-C18:0) | cytosol | 3.1.1.5 | g.3647.peg.3256 or g.3647.peg.3059 or g.3647.peg.2611 | -
LPLIPAL2G181: Lysophospholipase L2 (2-acylglycerophosphoglycerol, n-C18:1) | 2-Acyl-sn-glycero-3-phosphoglycerol (n-C18:1) + H2O -> Glycerophosphoglycerol + H+ + octadecenoate (n-C18:1) | cytosol | 3.1.1.5 | g.3647.peg.3256 or g.3647.peg.3059 or g.3647.peg.2611 | -
PETHCT: Phosphoethanolamine Cytidyltransferase | CTP + O-phosphonatoethanaminium(1-) + H+ -> CDP-ethanolamine(1-) + Diphosphate | cytosol | 2.7.7.14 | g.3647.peg.859 | -